Gut microbiome atlas model msp_0681: Fluorobenzoate degradation
Organism: Prevotella sp. CAG:617 (metagenomic species pangenome msp_0681)
5 reactions.
The model file names no subsystems; reactions are grouped by the subsystem or pathway that their identifiers have in BiGG, VMH, KEGG or MetaCyc, so a group may be only a fragment of its pathway.

reaction | equation | compartment | EC | gene rule | PMID
rxn07889: 2-fluorobenzoate,NADH:oxygen oxidoreductase (1,2-hydroxylating) | NADH + O2 + H+ + 2-Fluorobenzoate => NAD + 2-Fluorocyclohexadiene-cis,cis-1,2-diol-1-carboxylate | cytosol | 1.14.12.10 | - | -
rxn07890: 2-fluorobenzoate,NADH:oxygen oxidoreductase (1,2-hydroxylating) | NADH + O2 + H+ + 2-Fluorobenzoate => NAD + 6-Fluorocyclohexadiene-cis,cis-1,2-diol-1-carboxylate | cytosol | 1.14.12.10 | - | -
rxn07896: 3-fluorobenzoate,NADH:oxygen oxidoreductase (1,2-hydroxylating) | NADH + O2 + H+ + 3-Fluorobenzoate => NAD + 3-Fluorocyclohexadiene-cis,cis-1,2-diol-1-carboxylate | cytosol | 1.14.12.10 | - | -
rxn07897: 3-fluorobenzoate,NADH:oxygen oxidoreductase (1,2-hydroxylating) | NADH + O2 + H+ + 3-Fluorobenzoate => NAD + 5-Fluorocyclohexadiene-cis,cis-1,2-diol-1-carboxylate | cytosol | 1.14.12.10 | - | -
rxn07898: 4-fluorobenzoate,NADH:oxygen oxidoreductase (1,2-hydroxylating) | NADH + O2 + H+ + 4-Fluorobenzoate => NAD + 4-Fluorocyclohexadiene-cis,cis-1,2-diol-1-carboxylate | cytosol | 1.14.12.10 | - | -